Lysine biosynthesis in Desulfovibrio vulgaris (strain Hildenborough / ATCC 29579 / NCIMB 8303)
Subsystem of Path2Models BMID000000141529, a genome-scale metabolic model of Desulfovibrio vulgaris (strain Hildenborough / ATCC 29579 / NCIMB 8303). It holds 16 reactions and 15 genes.
The model assigns no subsystems; reactions are grouped by the KEGG pathway of their KEGG reaction, so a group may be only a fragment of its pathway. Arrows are two-way because the pipeline did not curate directions.

1. ATP:L-aspartate 4-phosphotransferase (MNXR861_i), EC 2.7.2.4
   ATP + L-aspartate(1-) ⇌ 4-phosphonato-L-aspartic acid(2-) + ADP  (intracellular)
   Genes: DVU1913

2. L-Aspartate-4-semialdehyde:NADP+ oxidoreductase (phosphorylating) (MNXR832_i), EC 1.2.1.11
   H(+) + 4-phosphonato-L-aspartic acid(2-) + NADPH ⇌ L-aspartate 4-semialdehyde + NADP(+) + phosphate  (intracellular)
   Genes: DVU3048

3. L-Homoserine:NAD+ oxidoreductase (MNXR3044_i), EC 1.1.1.3
   H(+) + NADH(2-) + L-aspartate 4-semialdehyde ⇌ L-homoserine zwitterion + NAD(+)  (intracellular)
   Genes: DVU0890

4. L-homoserine:NADP+ oxidoreductase (MNXR3045_i), EC 1.1.1.3
   H(+) + L-aspartate 4-semialdehyde + NADPH ⇌ L-homoserine zwitterion + NADP(+)  (intracellular)
   Genes: DVU0890

5. 2,3,4,5-Tetrahydrodipicolinate:NADP+ oxidoreductase (MNXR1556_i), EC 1.3.1.26
   H(+) + NADPH + (S)-2,3-dihydrodipicolinate ⇌ (S)-2,3,4,5-tetrahydrodipicolinate(2-) + NADP(+)  (intracellular)
   Genes: DVU1609

6. LL-2,6-diaminoheptanedioate:2-oxoglutarate aminotransferase (MNXR33992_i), EC 2.6.1.83
   H(+) + H2O + (S)-2,3,4,5-tetrahydrodipicolinate(2-) + L-glutamate ⇌ 2-oxoglutarate + (2S,6S)-2,6-diaminopimelic acid dizwitterion  (intracellular)
   Genes: DVU1655

7. N-Succinyl-LL-2,6-diaminoheptanedioate amidohydrolase (MNXR4792_i), EC 3.5.1.18
   succinate(2-) + (2S,6S)-2,6-diaminopimelic acid dizwitterion ⇌ N-(3-carboxylatopropionyl)-LL-2,6-diaminopimelate(2-) + H2O  (intracellular)
   Genes: DVU1827

8. LL-2,6-Diaminoheptanedioate 2-epimerase (MNXR1432_i), EC 5.1.1.7
   (2S,6S)-2,6-diaminopimelic acid dizwitterion ⇌ meso-2,6-diaminopimelic acid dizwitterion  (intracellular)
   Genes: DVU1867

9. meso-2,6-diaminoheptanedioate carboxy-lyase (L-lysine-forming) (MNXR1430_i), EC 4.1.1.20
   H(+) + meso-2,6-diaminopimelic acid dizwitterion ⇌ CO(2) + L-lysinium(1+)  (intracellular)
   Genes: DVU1647 or DVU2566

10. N6-(L-1,3-Dicarboxypropyl)-L-lysine:NAD+ oxidoreductase (L-lysine-forming) (MNXR4761_i), EC 1.5.1.7
   H2O + L-saccharopine + NAD(+) ⇌ H(+) + NADH(2-) + 2-oxoglutarate + L-lysinium(1+)  (intracellular)
   Genes: DVU0418

11. L-2-aminoadipate:2-oxoglutarate aminotransferase (MNXR30562_i), EC 2.6.1.39
   2-oxoglutarate + L-2-aminoadipate ⇌ 2-oxoadipate(2-) + L-glutamate  (intracellular)
   Genes: DVU2364

12. 2,3,4,5-Tetrahydrodipicolinate:NAD+ oxidoreductase (MNXR15595_i), EC 1.3.1.26
   H(+) + NADH(2-) + (S)-2,3-dihydrodipicolinate ⇌ (S)-2,3,4,5-tetrahydrodipicolinate(2-) + NAD(+)  (intracellular)
   Genes: DVU1609

13. UDP-N-acetylmuramoyl-L-alanyl-D-glutamate:(L)-meso-2,6-diaminoheptanedioate gamma-ligase (ADP-forming) (MNXR5186_i), EC 6.3.2.13
   H(+) + UDP-N-acetylmuramoyl-L-alanyl-D-gamma-glutamyl-meso-2,6-diaminoheptanedioate(4-) + ADP + phosphate ⇌ ATP + meso-2,6-diaminopimelic acid dizwitterion + UDP-N-acetylmuramoyl-L-alanyl-D-glutamate(4-)  (intracellular)
   Genes: DVU2509

14. L-aspartate-4-semialdehyde hydro-lyase [adding pyruvate and cyclizing; (2S,4S)-4-hydroxy-2,3,4,5-tetrahydrodipicolinate-forming] (MNXR61396_i), EC 4.3.3.-, 4.3.3.7
   pyruvate + L-aspartate 4-semialdehyde ⇌ H(+) + H2O + (4S)-4-hydroxy-2,3,4,5-tetrahydro-(2S)-dipicolinate  (intracellular)
   Genes: DVU1868

15. UDP-N-acetylmuramoyl-L-alanyl-D-glutamyl-meso-2,6-diaminoheptanedioate:D-alanyl-D-alanine ligase(ADP-forming) (MNXR5251_i), EC 6.3.2.10, 6.3.2.15
   H(+) + UDP-N-acetylmuramoyl-L-alanyl-D-glutamyl-6-carboxy-L-lysyl-D-alanyl-D-alanine + ADP + phosphate ⇌ UDP-N-acetylmuramoyl-L-alanyl-D-gamma-glutamyl-meso-2,6-diaminoheptanedioate(4-) + ATP + D-alanyl-D-alanine  (intracellular)
   Genes: DVU2508

16. 2-Hydroxybutane-1,2,4-tricarboxylate hydro-lyase (MNXR3441_i), EC 4.2.1.114, 4.2.1.36, 4.2.1.79
   H2O + but-1-ene-1,2,4-tricarboxylate ⇌ (2R)-homocitrate  (intracellular)
   Genes: DVU1064

Genes: DVU1913, DVU3048, DVU0890, DVU1655, DVU2508, DVU1868, DVU1609, DVU1827, DVU1867, DVU1647, DVU2566, DVU0418, DVU2364, DVU2509, DVU1064